One subsystem of MAG9 (Sahak212/metabolic_models), a genome-scale metabolic model of an organism or community that the file does not name: 3 reactions and 2 genes.

- H+ + Pyruvate + TPP => CO2 + 2-Hydroxyethyl-ThPP in the cytosol. pyruvate:thiamin diphosphate acetaldehydetransferase (decarboxylating) (EC 2.2.1.6, 4.1.3.18), encoded by contig_422_pilon_pilon_129124_130785.
- H2O + NADP + Acetaldehyde => 2 H+ + NADPH + Acetate in the cytosol. Acetaldehyde:NADP+ oxidoreductase (EC 1.2.1.5), encoded by contig_201_pilon_pilon_922880_921459.
- H2O + NADP + 6-Oxohexanoate <=> 2 H+ + NADPH + Adipate in the cytosol. 6-Oxohexanoate:NADP oxidoreductase (EC 1.2.1.63), no gene assigned.

Subsystem: pyruvate fermentation to acetate VIII